A KEGG organism pathway
Organism: Corynebacterium diphtheriae NCTC 13129 (Prokaryotes > Bacteria > Actinomycetota > Corynebacterium)
Derived from the reference map by orthology, which does not show that the pathway is active here.

Reaction sequence 1
Step 1: Pyruvate => (S)-2-Acetolactate. (S)-2-Acetolactate + CO2 <=> 2 Pyruvate (R00226, EC 2.2.1.6). Catalysed by acetolactate synthase I/II/III large subunit: ilvB (DIP1098); acetolactate synthase I/III small subunit: ilvH (DIP1099).
Step 2: (S)-2-Acetolactate <=> 3-Hydroxy-3-methyl-2-oxobutanoic acid (R05071, EC 1.1.1.86). Catalysed by ketol-acid reductoisomerase: ilvC (DIP1100).
Step 3: 3-Hydroxy-3-methyl-2-oxobutanoic acid => (R)-2,3-Dihydroxy-3-methylbutanoate. (R)-2,3-Dihydroxy-3-methylbutanoate + NADP+ <=> 3-Hydroxy-3-methyl-2-oxobutanoic acid + NADPH + H+ (R04440, EC 1.1.1.86). Catalysed by ketol-acid reductoisomerase: ilvC.
* Alternative to steps 2-3: (S)-2-Acetolactate => (R)-2,3-Dihydroxy-3-methylbutanoate. (R)-2,3-Dihydroxy-3-methylbutanoate + NADP+ <=> (S)-2-Acetolactate + NADPH + H+ (R04439, EC 1.1.1.86). Catalysed by ketol-acid reductoisomerase: ilvC.
Step 4: (R)-2,3-Dihydroxy-3-methylbutanoate => 3-Methyl-2-oxobutanoic acid. (R)-2,3-Dihydroxy-3-methylbutanoate <=> 3-Methyl-2-oxobutanoic acid + H2O (R04441, EC 4.2.1.9). Catalysed by dihydroxy-acid dehydratase: ilvD (DIP1096).
Step 5: 3-Methyl-2-oxobutanoic acid <=> L-Valine. L-Valine + 2-Oxoglutarate <=> 3-Methyl-2-oxobutanoic acid + L-Glutamate (R01214, EC 2.6.1.42). Catalysed by branched-chain amino acid aminotransferase: ilvE (DIP1636).
Step 6: New starting compound: 2-Oxobutanoate => (S)-2-Aceto-2-hydroxybutanoate. Pyruvate + 2-Oxobutanoate <=> (S)-2-Aceto-2-hydroxybutanoate + CO2 (R08648, EC 2.2.1.6). Catalysed by acetolactate synthase I/II/III large subunit: ilvB; acetolactate synthase I/III small subunit: ilvH.
Step 7: (S)-2-Aceto-2-hydroxybutanoate <=> (R)-3-Hydroxy-3-methyl-2-oxopentanoate (R05069, EC 1.1.1.86). Catalysed by ketol-acid reductoisomerase: ilvC.
Step 8: (R)-3-Hydroxy-3-methyl-2-oxopentanoate => (R)-2,3-Dihydroxy-3-methylpentanoate. (R)-2,3-Dihydroxy-3-methylpentanoate + NADP+ <=> (R)-3-Hydroxy-3-methyl-2-oxopentanoate + NADPH + H+ (R05068, EC 1.1.1.86). Catalysed by ketol-acid reductoisomerase: ilvC.
Step 9: (R)-2,3-Dihydroxy-3-methylpentanoate => (S)-3-Methyl-2-oxopentanoic acid. (R)-2,3-Dihydroxy-3-methylpentanoate <=> (S)-3-Methyl-2-oxopentanoic acid + H2O (R05070, EC 4.2.1.9). Catalysed by dihydroxy-acid dehydratase: ilvD.
Step 10: (S)-3-Methyl-2-oxopentanoic acid <=> L-Isoleucine. L-Isoleucine + 2-Oxoglutarate <=> (S)-3-Methyl-2-oxopentanoic acid + L-Glutamate (R02199, EC 2.6.1.42). Catalysed by branched-chain amino acid aminotransferase: ilvE.

Reaction sequence 2
Step 1: L-Aspartate => 4-Phospho-L-aspartate. ATP + L-Aspartate <=> ADP + 4-Phospho-L-aspartate (R00480, EC 2.7.2.4). Catalysed by aspartate kinase: lysC (DIP0277).
Step 2: 4-Phospho-L-aspartate => L-Aspartate 4-semialdehyde. L-Aspartate 4-semialdehyde + Orthophosphate + NADP+ <=> 4-Phospho-L-aspartate + NADPH + H+ (R02291, EC 1.2.1.11). Catalysed by aspartate-semialdehyde dehydrogenase: asd (DIP0279).
Step 3: L-Aspartate 4-semialdehyde => (2S,4S)-4-Hydroxy-2,3,4,5-tetrahydrodipicolinate. L-Aspartate 4-semialdehyde + Pyruvate <=> (2S,4S)-4-Hydroxy-2,3,4,5-tetrahydrodipicolinate + H2O (R10147, EC 4.3.3.7). Catalysed by 4-hydroxy-tetrahydrodipicolinate synthase: DIP0511, dapA (DIP1464).
Step 4: (2S,4S)-4-Hydroxy-2,3,4,5-tetrahydrodipicolinate => 2,3,4,5-Tetrahydrodipicolinate. 2,3,4,5-Tetrahydrodipicolinate + NAD+ + H2O <=> (2S,4S)-4-Hydroxy-2,3,4,5-tetrahydrodipicolinate + NADH + H+ (R04198, EC 1.17.1.8). Catalysed by 4-hydroxy-tetrahydrodipicolinate reductase: dapB (DIP1466). Alternatively: 2,3,4,5-Tetrahydrodipicolinate + NADP+ + H2O <=> (2S,4S)-4-Hydroxy-2,3,4,5-tetrahydrodipicolinate + NADPH + H+ (R04199, EC 1.17.1.8). Catalysed by 4-hydroxy-tetrahydrodipicolinate reductase: dapB.
Step 5: 2,3,4,5-Tetrahydrodipicolinate => N-Succinyl-2-L-amino-6-oxoheptanedioate. Succinyl-CoA + 2,3,4,5-Tetrahydrodipicolinate + H2O <=> CoA + N-Succinyl-2-L-amino-6-oxoheptanedioate (R04365, EC 2.3.1.117). Catalysed by 2,3,4,5-tetrahydropyridine-2,6-dicarboxylate N-succinyltransferase: DIP0979, DIP0981.
Step 6: N-Succinyl-2-L-amino-6-oxoheptanedioate => N-Succinyl-LL-2,6-diaminoheptanedioate. N-Succinyl-LL-2,6-diaminoheptanedioate + 2-Oxoglutarate <=> N-Succinyl-2-L-amino-6-oxoheptanedioate + L-Glutamate (R04475, EC 2.6.1.17). Catalysed by acetylornithine/N-succinyldiaminopimelate aminotransferase: argD (DIP1170).
Step 7: N-Succinyl-LL-2,6-diaminoheptanedioate => LL-2,6-Diaminoheptanedioate. N-Succinyl-LL-2,6-diaminoheptanedioate + H2O <=> Succinate + LL-2,6-Diaminoheptanedioate (R02734, EC 3.5.1.18). Catalysed by succinyl-diaminopimelate desuccinylase: dapE (DIP0982).
Step 8: LL-2,6-Diaminoheptanedioate <=> meso-2,6-Diaminoheptanedioate (R02735, EC 5.1.1.7). Catalysed by diaminopimelate epimerase: dapF (DIP1442).
Step 9: meso-2,6-Diaminoheptanedioate => L-Lysine. meso-2,6-Diaminoheptanedioate <=> L-Lysine + CO2 (R00451, EC 4.1.1.20). Catalysed by diaminopimelate decarboxylase: lysA (DIP1035).

Reaction sequence 3
Step 1: 5-Phospho-alpha-D-ribose 1-diphosphate => 1-(5-Phospho-D-ribosyl)-ATP. 1-(5-Phospho-D-ribosyl)-ATP + Diphosphate <=> ATP + 5-Phospho-alpha-D-ribose 1-diphosphate (R01071, EC 2.4.2.17). Catalysed by ATP phosphoribosyltransferase: hisG (DIP1256).
Step 2: 1-(5-Phospho-D-ribosyl)-ATP => Phosphoribosyl-AMP. 1-(5-Phospho-D-ribosyl)-ATP + H2O <=> Phosphoribosyl-AMP + Diphosphate (R04035, EC 3.6.1.31). Catalysed by phosphoribosyl-ATP pyrophosphohydrolase: hisE (DIP1257).
Step 3: Phosphoribosyl-AMP => 5-(5-Phospho-D-ribosylaminoformimino)-1-(5-phosphoribosyl)-imidazole-4-carboxamide. Phosphoribosyl-AMP + H2O <=> 5-(5-Phospho-D-ribosylaminoformimino)-1-(5-phosphoribosyl)-imidazole-4-carboxamide (R04037, EC 3.5.4.19). Catalysed by phosphoribosyl-AMP cyclohydrolase: hisI (DIP1557).
Step 4: 5-(5-Phospho-D-ribosylaminoformimino)-1-(5-phosphoribosyl)-imidazole-4-carboxamide <=> N-(5'-Phospho-D-1'-ribulosylformimino)-5-amino-1-(5''-phospho-D-ribosyl)-4-imidazolecarboxamide (R04640, EC 5.3.1.16). Catalysed by phosphoribosyl isomerase A: hisA (DIP1560).
Step 5: N-(5'-Phospho-D-1'-ribulosylformimino)-5-amino-1-(5''-phospho-D-ribosyl)-4-imidazolecarboxamide => D-erythro-1-(Imidazol-4-yl)glycerol 3-phosphate. N-(5'-Phospho-D-1'-ribulosylformimino)-5-amino-1-(5''-phospho-D-ribosyl)-4-imidazolecarboxamide + L-Glutamine <=> D-erythro-1-(Imidazol-4-yl)glycerol 3-phosphate + 1-(5'-Phosphoribosyl)-5-amino-4-imidazolecarboxamide + L-Glutamate (R04558, EC 4.3.2.10). Catalysed by imidazole glycerol-phosphate synthase subunit HisF: hisF (DIP1558); imidazole glycerol-phosphate synthase subunit HisH: hisH (DIP1561).
Step 6: D-erythro-1-(Imidazol-4-yl)glycerol 3-phosphate => 3-(Imidazol-4-yl)-2-oxopropyl phosphate. D-erythro-1-(Imidazol-4-yl)glycerol 3-phosphate <=> 3-(Imidazol-4-yl)-2-oxopropyl phosphate + H2O (R03457, EC 4.2.1.19). Catalysed by imidazoleglycerol-phosphate dehydratase: hisB (DIP1564).
Step 7: 3-(Imidazol-4-yl)-2-oxopropyl phosphate => L-Histidinol phosphate. L-Histidinol phosphate + 2-Oxoglutarate <=> 3-(Imidazol-4-yl)-2-oxopropyl phosphate + L-Glutamate (R03243, EC 2.6.1.9). Catalysed by histidinol-phosphate aminotransferase: DIP0178, hisC (DIP1565), DIP1681.
Step 8: L-Histidinol phosphate => L-Histidinol. L-Histidinol phosphate + H2O <=> L-Histidinol + Orthophosphate (R03013, EC 3.1.3.15). Catalysed by histidinol-phosphatase: DIP0744.
Step 9: L-Histidinol => L-Histidinal. L-Histidinol + NAD+ <=> L-Histidinal + NADH + H+ (R03012, EC 1.1.1.23). Catalysed by histidinol dehydrogenase: hisD (DIP1566).
Step 10: L-Histidinal => L-Histidine. L-Histidinal + H2O + NAD+ <=> L-Histidine + NADH + H+ (R01163, EC 1.1.1.23). Catalysed by histidinol dehydrogenase: hisD.

Reaction sequence 4
Step 1: Phosphoenolpyruvate + D-Erythrose 4-phosphate => 2-Dehydro-3-deoxy-D-arabino-heptonate 7-phosphate. Phosphoenolpyruvate + D-Erythrose 4-phosphate + H2O <=> 2-Dehydro-3-deoxy-D-arabino-heptonate 7-phosphate + Orthophosphate (R01826, EC 2.5.1.54). Catalysed by 3-deoxy-7-phosphoheptulonate synthase: aroH (DIP1616).
Step 2: 2-Dehydro-3-deoxy-D-arabino-heptonate 7-phosphate => 3-Dehydroquinate. 2-Dehydro-3-deoxy-D-arabino-heptonate 7-phosphate <=> 3-Dehydroquinate + Orthophosphate (R03083, EC 4.2.3.4). Catalysed by 3-dehydroquinate synthase: aroB (DIP1343).
Step 3: 3-Dehydroquinate => 3-Dehydroshikimate. 3-Dehydroquinate <=> 3-Dehydroshikimate + H2O (R03084, EC 4.2.1.10). Catalysed by 3-dehydroquinate dehydratase II: aroQ (DIP1342).
Step 4: 3-Dehydroshikimate => Shikimate. Shikimate + NADP+ <=> 3-Dehydroshikimate + NADPH + H+ (R02413, EC 1.1.1.25). Catalysed by shikimate dehydrogenase: DIP1006.
Step 5: Shikimate => Shikimate 3-phosphate. ATP + Shikimate <=> ADP + Shikimate 3-phosphate (R02412, EC 2.7.1.71). Catalysed by shikimate kinase: aroK (DIP1344).
Step 6: Shikimate 3-phosphate => 5-O-(1-Carboxyvinyl)-3-phosphoshikimate. Phosphoenolpyruvate + Shikimate 3-phosphate <=> Orthophosphate + 5-O-(1-Carboxyvinyl)-3-phosphoshikimate (R03460, EC 2.5.1.19). Catalysed by 3-phosphoshikimate 1-carboxyvinyltransferase: aroA (DIP0706).
Step 7: 5-O-(1-Carboxyvinyl)-3-phosphoshikimate => Chorismate. 5-O-(1-Carboxyvinyl)-3-phosphoshikimate <=> Chorismate + Orthophosphate (R01714, EC 4.2.3.5). Catalysed by chorismate synthase: aroC (DIP1345).

Reaction sequence 5
Step 1: Chorismate => Anthranilate. Chorismate + Ammonia <=> Anthranilate + Pyruvate + H2O (R00985, EC 4.1.3.27). Catalysed by anthranilate synthase component I: trpE (DIP2352); anthranilate synthase component II: trpG (DIP2353). Alternatively: Chorismate + L-Glutamine <=> Anthranilate + Pyruvate + L-Glutamate (R00986, EC 4.1.3.27). Catalysed by anthranilate synthase component I: trpE; anthranilate synthase component II: trpG.
Step 2: Anthranilate => N-(5-Phospho-D-ribosyl)anthranilate. N-(5-Phospho-D-ribosyl)anthranilate + Diphosphate <=> Anthranilate + 5-Phospho-alpha-D-ribose 1-diphosphate (R01073, EC 2.4.2.18). Catalysed by anthranilate phosphoribosyltransferase: trpD (DIP2354).
Step 3: N-(5-Phospho-D-ribosyl)anthranilate <=> 1-(2-Carboxyphenylamino)-1-deoxy-D-ribulose 5-phosphate (R03509, EC 5.3.1.24). Catalysed by indole-3-glycerol phosphate synthase / phosphoribosylanthranilate isomerase: trpC1 (DIP2355); phosphoribosyl isomerase A: hisA.
Step 4: 1-(2-Carboxyphenylamino)-1-deoxy-D-ribulose 5-phosphate => Indoleglycerol phosphate. 1-(2-Carboxyphenylamino)-1-deoxy-D-ribulose 5-phosphate <=> Indoleglycerol phosphate + CO2 + H2O (R03508, EC 4.1.1.48). Catalysed by indole-3-glycerol phosphate synthase: trpC2 (DIP1555); indole-3-glycerol phosphate synthase / phosphoribosylanthranilate isomerase: trpC1.
Step 5: Indoleglycerol phosphate => L-Tryptophan. L-Serine + Indoleglycerol phosphate <=> L-Tryptophan + D-Glyceraldehyde 3-phosphate + H2O (R02722, EC 4.2.1.20). Catalysed by tryptophan synthase alpha chain: trpA (DIP2361); tryptophan synthase beta chain: trpB1 (DIP2351), trpB2 (DIP2360).

Reaction sequence 6
Step 1: Glycerone phosphate <=> D-Glyceraldehyde 3-phosphate. D-Glyceraldehyde 3-phosphate <=> Glycerone phosphate (R01015, EC 5.3.1.1). Catalysed by triosephosphate isomerase (TIM): tpiA (DIP1308).
Step 2: D-Glyceraldehyde 3-phosphate <=> 3-Phospho-D-glyceroyl phosphate. D-Glyceraldehyde 3-phosphate + Orthophosphate + NAD+ <=> 3-Phospho-D-glyceroyl phosphate + NADH + H+ (R01061, EC 1.2.1.12). Catalysed by glyceraldehyde 3-phosphate dehydrogenase (phosphorylating): DIP0892, gap (DIP1310).
Step 3: 3-Phospho-D-glyceroyl phosphate <=> 3-Phospho-D-glycerate. ATP + 3-Phospho-D-glycerate <=> ADP + 3-Phospho-D-glyceroyl phosphate (R01512, EC 2.7.2.3). Catalysed by phosphoglycerate kinase: pgk (DIP1309).
Step 4: 3-Phospho-D-glycerate <=> 2-Phospho-D-glycerate. 2-Phospho-D-glycerate <=> 3-Phospho-D-glycerate (R01518, EC 5.4.2.11). Catalysed by 2,3-bisphosphoglycerate-dependent phosphoglycerate mutase: gpmA (DIP0389).
Step 5: 2-Phospho-D-glycerate <=> Phosphoenolpyruvate. 2-Phospho-D-glycerate <=> Phosphoenolpyruvate + H2O (R00658, EC 4.2.1.11). Catalysed by enolase 1/2/3: eno (DIP0917).
Step 6: Phosphoenolpyruvate => Pyruvate. ATP + Pyruvate <=> ADP + Phosphoenolpyruvate (R00200, EC 2.7.1.40). Catalysed by pyruvate kinase: pyk (DIP1553).

Reaction sequence 7
Step 1: L-Aspartate => 4-Phospho-L-aspartate. Reaction R00480 (lysC), as in step 1 of reaction sequence 2.
Step 2: 4-Phospho-L-aspartate => L-Aspartate 4-semialdehyde. Reaction R02291 (asd), as in step 2 of reaction sequence 2.
Step 3: L-Aspartate 4-semialdehyde => L-Homoserine. L-Homoserine + NAD+ <=> L-Aspartate 4-semialdehyde + NADH + H+ (R01773, EC 1.1.1.3). Catalysed by homoserine dehydrogenase: thrA (DIP1036). Alternatively: L-Homoserine + NADP+ <=> L-Aspartate 4-semialdehyde + NADPH + H+ (R01775, EC 1.1.1.3). Catalysed by homoserine dehydrogenase: thrA.
Step 4: L-Homoserine => O-Phospho-L-homoserine. ATP + L-Homoserine <=> ADP + O-Phospho-L-homoserine (R01771, EC 2.7.1.39). Catalysed by homoserine kinase: thrB (DIP1037).
Step 5: O-Phospho-L-homoserine => L-Threonine. O-Phospho-L-homoserine + H2O <=> L-Threonine + Orthophosphate (R01466, EC 4.2.3.1). Catalysed by threonine synthase: thrC (DIP1666).

Reaction sequence 8
Step 1: L-Glutamate => N-Acetyl-L-glutamate. Acetyl-CoA + L-Glutamate <=> CoA + N-Acetyl-L-glutamate (R00259, EC 2.3.1.1). Catalysed by glutamate N-acetyltransferase / amino-acid N-acetyltransferase: argJ (DIP1168); N-acetylglutamate synthase: DIP2046.
Step 2: N-Acetyl-L-glutamate => N-Acetyl-L-glutamate 5-phosphate. ATP + N-Acetyl-L-glutamate <=> ADP + N-Acetyl-L-glutamate 5-phosphate (R02649, EC 2.7.2.8). Catalysed by acetylglutamate kinase: argB (DIP1169).
Step 3: N-Acetyl-L-glutamate 5-phosphate => N-Acetyl-L-glutamate 5-semialdehyde. N-Acetyl-L-glutamate 5-semialdehyde + Orthophosphate + NADP+ <=> N-Acetyl-L-glutamate 5-phosphate + NADPH + H+ (R03443, EC 1.2.1.38). Catalysed by N-acetyl-gamma-glutamyl-phosphate reductase: argC (DIP1167).
Step 4: N-Acetyl-L-glutamate 5-semialdehyde => N-Acetylornithine. N-Acetylornithine + 2-Oxoglutarate <=> N-Acetyl-L-glutamate 5-semialdehyde + L-Glutamate (R02283, EC 2.6.1.11). Catalysed by acetylornithine/N-succinyldiaminopimelate aminotransferase: argD.
Step 5: N-Acetylornithine => L-Ornithine. N-Acetylornithine + L-Glutamate <=> L-Ornithine + N-Acetyl-L-glutamate (R02282, EC 2.3.1.35). Catalysed by glutamate N-acetyltransferase / amino-acid N-acetyltransferase: argJ.

Reaction sequence 9
Step 1: D-Fructose 6-phosphate + D-Glyceraldehyde 3-phosphate <=> D-Erythrose 4-phosphate + D-Xylulose 5-phosphate (R01067, EC 2.2.1.1). Catalysed by transketolase: tkt (DIP1302).
Step 2: D-Erythrose 4-phosphate + D-Fructose 6-phosphate <=> Sedoheptulose 7-phosphate + D-Glyceraldehyde 3-phosphate. Sedoheptulose 7-phosphate + D-Glyceraldehyde 3-phosphate <=> D-Erythrose 4-phosphate + D-Fructose 6-phosphate (R08575, EC 2.2.1.2). Catalysed by transaldolase: tal (DIP1303).
Step 3: Sedoheptulose 7-phosphate + D-Glyceraldehyde 3-phosphate <=> D-Ribose 5-phosphate + D-Xylulose 5-phosphate (R01641, EC 2.2.1.1). Catalysed by transketolase: tkt.
Step 4: D-Xylulose 5-phosphate <=> D-Ribulose 5-phosphate. D-Ribulose 5-phosphate <=> D-Xylulose 5-phosphate (R01529, EC 5.1.3.1). Catalysed by ribulose-phosphate 3-epimerase: rpe (DIP1320).
Step 5: D-Ribulose 5-phosphate <=> D-Ribose 5-phosphate. D-Ribose 5-phosphate <=> D-Ribulose 5-phosphate (R01056, EC 5.3.1.6). Catalysed by ribose 5-phosphate isomerase B: DIP1796.

Reaction sequence 10
Step 1: 3-Phospho-D-glycerate <=> 3-Phosphonooxypyruvate. 3-Phospho-D-glycerate + NAD+ <=> 3-Phosphonooxypyruvate + NADH + H+ (R01513, EC 1.1.1.95). Catalysed by D-3-phosphoglycerate dehydrogenase / 2-oxoglutarate reductase: serA (DIP1104).
Step 2: 3-Phosphonooxypyruvate <=> O-Phospho-L-serine. O-Phospho-L-serine + 2-Oxoglutarate <=> 3-Phosphonooxypyruvate + L-Glutamate (R04173, EC 2.6.1.52). Catalysed by phosphoserine aminotransferase: DIP0784.
Step 3: O-Phospho-L-serine => L-Serine. O-Phospho-L-serine + H2O <=> L-Serine + Orthophosphate (R00582, EC 3.1.3.3). Catalysed by phosphoserine phosphatase: DIP1863.

Reaction sequence 11
Step 1: Oxaloacetate + Acetyl-CoA => Citrate. Citrate + CoA <=> Acetyl-CoA + H2O + Oxaloacetate (R00351, EC 2.3.3.1). Catalysed by citrate synthase: gltA (DIP0785).
Step 2: Citrate => Isocitrate. Citrate <=> cis-Aconitate + H2O (R01325, EC 4.2.1.3). Catalysed by aconitate hydratase: acnA (DIP1283). Then: Isocitrate <=> cis-Aconitate + H2O (R01900, EC 4.2.1.3). Catalysed by aconitate hydratase: acnA. Alternatively: Citrate <=> Isocitrate (R01324, EC 4.2.1.3). Catalysed by aconitate hydratase: acnA.
Step 3: Isocitrate => 2-Oxoglutarate. Isocitrate + NADP+ <=> Oxalosuccinate + NADPH + H+ (R01899, EC 1.1.1.42). Catalysed by isocitrate dehydrogenase: icd (DIP0631). Then: Oxalosuccinate <=> 2-Oxoglutarate + CO2 (R00268, EC 1.1.1.42). Catalysed by isocitrate dehydrogenase: icd. Alternatively: Isocitrate + NADP+ <=> 2-Oxoglutarate + CO2 + NADPH + H+ (R00267, EC 1.1.1.42). Catalysed by isocitrate dehydrogenase: icd.

Reaction sequence 12
Step 1: L-Glutamate => L-Glutamyl 5-phosphate. ATP + L-Glutamate <=> ADP + L-Glutamyl 5-phosphate (R00239, EC 2.7.2.11). Catalysed by glutamate 5-kinase: proB (DIP1777).
Step 2: L-Glutamyl 5-phosphate => L-Glutamate 5-semialdehyde. L-Glutamate 5-semialdehyde + Orthophosphate + NADP+ <=> L-Glutamyl 5-phosphate + NADPH + H+ (R03313, EC 1.2.1.41). Catalysed by glutamate-5-semialdehyde dehydrogenase: proA (DIP1776).
Step 3: L-Glutamate 5-semialdehyde => (S)-1-Pyrroline-5-carboxylate. L-Glutamate 5-semialdehyde <=> (S)-1-Pyrroline-5-carboxylate + H2O (R03314). Non-enzymatic.
Step 4: (S)-1-Pyrroline-5-carboxylate => L-Proline. L-Proline + NADP+ <=> (S)-1-Pyrroline-5-carboxylate + NADPH + H+ (R01251, EC 1.5.1.2). Catalysed by pyrroline-5-carboxylate reductase: proC (DIP0394).

Reaction sequence 13
Step 1: Carbamoyl phosphate + L-Ornithine => L-Citrulline. Carbamoyl phosphate + L-Ornithine <=> Orthophosphate + L-Citrulline (R01398, EC 2.1.3.3). Catalysed by ornithine carbamoyltransferase: argF (DIP1171).
Step 2: L-Citrulline + L-Aspartate => N-(L-Arginino)succinate. ATP + L-Citrulline + L-Aspartate <=> AMP + Diphosphate + N-(L-Arginino)succinate (R01954, EC 6.3.4.5). Catalysed by argininosuccinate synthase: argG (DIP1173).
Step 3: N-(L-Arginino)succinate => L-Arginine + Fumarate. N-(L-Arginino)succinate <=> Fumarate + L-Arginine (R01086, EC 4.3.2.1). Catalysed by argininosuccinate lyase: argH (DIP1174).

Reaction sequence 14
Step 1: L-Serine => O-Acetyl-L-serine. L-Serine + Acetyl-CoA <=> O-Acetyl-L-serine + CoA (R00586, EC 2.3.1.30). Catalysed by serine O-acetyltransferase: cysE (DIP1891).
Step 2: O-Acetyl-L-serine + Hydrogen sulfide => L-Cysteine. O-Acetyl-L-serine + Hydrogen sulfide <=> L-Cysteine + Acetate (R00897, EC 2.5.1.47). Catalysed by cysteine synthase: DIP1890.

Reaction sequence 15 (genes listed for only part of it)
Step 1: L-Aspartate => 4-Phospho-L-aspartate. Reaction R00480 (lysC), as in step 1 of reaction sequence 2.
Step 2: 4-Phospho-L-aspartate => L-Aspartate 4-semialdehyde. Reaction R02291 (asd), as in step 2 of reaction sequence 2.
Step 3: L-Aspartate 4-semialdehyde => L-Homoserine. Reaction R01773 (thrA), as in step 3 of reaction sequence 7. Alternatively: Reaction R01775 (thrA), as in step 3 of reaction sequence 7.
Step 4: L-Homoserine => O-Succinyl-L-homoserine. Succinyl-CoA + L-Homoserine <=> CoA + O-Succinyl-L-homoserine (R01777, EC 2.3.1.46). Catalysed by homoserine O-acetyltransferase/O-succinyltransferase: metX (DIP0623).
Step 5: O-Succinyl-L-homoserine => L-Cystathionine. Reaction R03260. No gene is listed for this step.
Step 6: From the product of step 3: L-Homoserine => O-Phospho-L-homoserine. Reaction R01771 (thrB), as in step 4 of reaction sequence 7.
Step 7: O-Phospho-L-homoserine => L-Cystathionine. Reaction R13363. No gene is listed for this step.
Step 8: L-Cystathionine => L-Homocysteine. L-Cystathionine + H2O <=> L-Homocysteine + Ammonia + Pyruvate (R01286, EC 4.4.1.13). Catalysed by cysteine-S-conjugate beta-lyase: aecD (DIP1736).
Step 9: L-Homocysteine => L-Methionine. 5-Methyltetrahydrofolate + L-Homocysteine <=> Tetrahydrofolate + L-Methionine (R00946, EC 2.1.1.13). Catalysed by 5-methyltetrahydrofolate--homocysteine methyltransferase: metH (DIP1259).

Reaction sequence 16
Step 1: Chorismate <=> Prephenate (R01715, EC 5.4.99.5). Catalysed by chorismate mutase: DIP0834.
Step 2: Prephenate => Phenylpyruvate. Prephenate <=> Phenylpyruvate + H2O + CO2 (R01373, EC 4.2.1.51). Catalysed by prephenate dehydratase: pheA (DIP2246).
Step 3: Phenylpyruvate => L-Phenylalanine. L-Phenylalanine + 2-Oxoglutarate <=> Phenylpyruvate + L-Glutamate (R00694, EC 2.6.1.9). Catalysed by histidinol-phosphate aminotransferase: DIP0178, hisC, DIP1681.

Reaction sequence 17
Step 1: Chorismate => Prephenate. Reaction R01715 (DIP0834), as in step 1 of reaction sequence 16.
Step 2: Prephenate => 3-(4-Hydroxyphenyl)pyruvate. Prephenate + NAD+ <=> 3-(4-Hydroxyphenyl)pyruvate + CO2 + NADH + H+ (R01728, EC 1.3.1.12). Catalysed by prephenate dehydrogenase: DIP0245.
Step 3: 3-(4-Hydroxyphenyl)pyruvate => L-Tyrosine. L-Tyrosine + 2-Oxoglutarate <=> 3-(4-Hydroxyphenyl)pyruvate + L-Glutamate (R00734, EC 2.6.1.9). Catalysed by histidinol-phosphate aminotransferase: DIP0178, hisC, DIP1681.

Reaction sequence 18 (genes listed for only part of it)
Step 1: Pyruvate => (R)-2-Methylmalate. Reaction R07399. No gene is listed for this step.
Step 2: (R)-2-Methylmalate => 2-Methylmaleate. (R)-2-Methylmalate <=> 2-Methylmaleate + H2O (R03896, EC 4.2.1.35). Catalysed by 3-isopropylmalate/(R)-2-methylmalate dehydratase large subunit: leuC (DIP1127); 3-isopropylmalate/(R)-2-methylmalate dehydratase small subunit: leuD (DIP1128).
Step 3: 2-Methylmaleate => D-erythro-3-Methylmalate. 2-Methylmaleate + H2O <=> D-erythro-3-Methylmalate (R03898, EC 4.2.1.35). Catalysed by 3-isopropylmalate/(R)-2-methylmalate dehydratase large subunit: leuC; 3-isopropylmalate/(R)-2-methylmalate dehydratase small subunit: leuD.
Step 4: D-erythro-3-Methylmalate => 2-Oxobutanoate. 2-Oxobutanoate + CO2 + NADH + H+ <=> D-erythro-3-Methylmalate + NAD+ (R00994, EC 1.1.1.85). Catalysed by 3-isopropylmalate dehydrogenase: leuB (DIP1105).

Reaction sequence 19 (genes listed for only part of it)
Step 1: D-Ribulose 5-phosphate + Formaldehyde <=> D-arabino-Hex-3-ulose 6-phosphate. Reaction R05338. No gene is listed for this step.
Step 2: D-arabino-Hex-3-ulose 6-phosphate <=> D-Fructose 6-phosphate. Reaction R05339. No gene is listed for this step.
Step 3: D-Fructose 6-phosphate <=> D-Fructose 1,6-bisphosphate. ATP + D-Fructose 6-phosphate <=> ADP + D-Fructose 1,6-bisphosphate (R00756, EC 2.7.1.11). Catalysed by ATP-dependent phosphofructokinase / diphosphate-dependent phosphofructokinase: pfkA (DIP1088).
Step 4: D-Fructose 1,6-bisphosphate <=> D-Glyceraldehyde 3-phosphate. D-Fructose 1,6-bisphosphate <=> Glycerone phosphate + D-Glyceraldehyde 3-phosphate (R01068, EC 4.1.2.13). Catalysed by fructose-bisphosphate aldolase, class II: fba (DIP2094).

Further reactions
* L-Threonine => 2-Oxobutanoate. L-Threonine <=> 2-Oxobutanoate + Ammonia (R00996, EC 4.3.1.19). Catalysed by threonine dehydratase: ilvA (DIP1579).
* L-Methionine => S-Adenosyl-L-methionine. Orthophosphate + Diphosphate + S-Adenosyl-L-methionine <=> ATP + L-Methionine + H2O (R00177, EC 2.5.1.6). Catalysed by S-adenosylmethionine synthetase: metK (DIP1325).
* S-Adenosyl-L-homocysteine => S-Ribosyl-L-homocysteine. S-Adenosyl-L-homocysteine + H2O <=> S-Ribosyl-L-homocysteine + Adenine (R00194, EC 3.2.2.9). Catalysed by adenosylhomocysteine nucleosidase: DIP2131.
* L-Arogenate => L-Phenylalanine. L-Arogenate <=> L-Phenylalanine + H2O + CO2 (R00691, EC 4.2.1.51). Catalysed by prephenate dehydratase: pheA.
* D-Ribose 5-phosphate => 5-Phospho-alpha-D-ribose 1-diphosphate. ATP + D-Ribose 5-phosphate <=> AMP + 5-Phospho-alpha-D-ribose 1-diphosphate (R01049, EC 2.7.6.1). Catalysed by ribose-phosphate pyrophosphokinase: prsA (DIP0903).
* Pyruvate => Oxaloacetate. ATP + Pyruvate + HCO3- <=> ADP + Orthophosphate + Oxaloacetate (R00344, EC 6.4.1.1). Catalysed by pyruvate carboxylase: pyc (DIP0646).
* 3-Methyl-2-oxobutanoic acid => alpha-Isopropylmalate. alpha-Isopropylmalate + CoA <=> Acetyl-CoA + 3-Methyl-2-oxobutanoic acid + H2O (R01213, EC 2.3.3.13). Catalysed by 2-isopropylmalate synthase: leuA (DIP0266).
* alpha-Isopropylmalate => (2R,3S)-3-Isopropylmalate. (2R,3S)-3-Isopropylmalate <=> alpha-Isopropylmalate (R10170, EC 4.2.1.33). Catalysed by 3-isopropylmalate/(R)-2-methylmalate dehydratase large subunit: leuC; 3-isopropylmalate/(R)-2-methylmalate dehydratase small subunit: leuD.
* (2R,3S)-3-Isopropylmalate => 4-Methyl-2-oxopentanoate. (2R,3S)-3-Isopropylmalate + NAD+ <=> 4-Methyl-2-oxopentanoate + CO2 + NADH + H+ (R10052, EC 1.1.1.85). Catalysed by 3-isopropylmalate dehydrogenase: leuB.
* L-Aspartate => L-Asparagine. ATP + L-Aspartate + L-Glutamine + H2O <=> AMP + Diphosphate + L-Asparagine + L-Glutamate (R00578, EC 6.3.5.4). Catalysed by asparagine synthase (glutamine-hydrolysing): asnB (DIP1630).
* L-Glutamate => L-Glutamine. ATP + L-Glutamate + Ammonia <=> ADP + Orthophosphate + L-Glutamine (R00253, EC 6.3.1.2). Catalysed by glutamine synthetase: glnA1 (DIP1644), glnA2 (DIP1671).
* Glycine <=> L-Serine. 5,10-Methylenetetrahydrofolate + Glycine + H2O <=> Tetrahydrofolate + L-Serine (R00945, EC 2.1.2.1). Catalysed by glycine hydroxymethyltransferase: glyA (DIP0932).
* L-Serine => Pyruvate. L-Serine <=> Pyruvate + Ammonia (R00220, EC 4.3.1.17, 4.3.1.19). Catalysed by L-serine dehydratase: sdaA (DIP0490), sdaB (DIP1359); threonine dehydratase: ilvA.
* 2-Oxoglutarate <=> L-Glutamate. L-Alanine + 2-Oxoglutarate <=> Pyruvate + L-Glutamate (R00258, EC 2.6.1.2). Catalysed by alanine-synthesizing transaminase: DIP2136.
* (S)-1-Pyrroline-5-carboxylate => L-Proline. L-Proline + NAD+ <=> (S)-1-Pyrroline-5-carboxylate + NADH + H+ (R01248, EC 1.5.1.2). Catalysed by pyrroline-5-carboxylate reductase: proC.
* O-Phospho-L-serine => L-Cysteine. O-Phospho-L-serine + Hydrogen sulfide <=> L-Cysteine + Orthophosphate (R07274, EC 2.5.1.47). Catalysed by cysteine synthase: DIP1890.
* L-Histidinol => L-Histidine. L-Histidinol + 2 NAD+ + H2O <=> L-Histidine + 2 NADH + 2 H+ (R01158, EC 1.1.1.23). Catalysed by histidinol dehydrogenase: hisD.
* L-Leucine <=> 4-Methyl-2-oxopentanoate. L-Leucine + 2-Oxoglutarate <=> 4-Methyl-2-oxopentanoate + L-Glutamate (R01090, EC 2.6.1.42). Catalysed by branched-chain amino acid aminotransferase: ilvE.

Name of this pathway: Biosynthesis of amino acids - Corynebacterium diphtheriae NCTC 13129
KEGG pathway cdi01230
Class: Pathway map

This map presents a modular architecture of the biosynthesis pathways of twenty amino acids, which may be viewed as consisting of the core part and its extensions. The core part is the KEGG module for conversion of three-carbon compounds from glyceraldehyde-3P to pyruvate, together with the pathways around serine and glycine. This KEGG module is the most conserved one in the KEGG MODULE database and is found in almost all the completely sequenced genomes. The extensions are the pathways containing the reaction modules RM001, RM033, RM032, and RM002 for biosynthesis of branched-chain amino acids (left) and basic amino acids (bottom), and the pathways for biosynthesis of histidine and aromatic amino acids (top right). It is interesting to note that the so-called essential amino acids that cannot be synthesized in human and other organisms generally appear in these extensions. Furthermore, the bottom extension of basic amino acids appears to be most divergent containing multiple pathways for lysine biosynthesis and multiple gene sets for arginine biosynthesis.

Modules complete in this genome
* Valine/isoleucine biosynthesis, pyruvate => valine / 2-oxobutanoate => isoleucine (M00019)
* Serine biosynthesis, glycerate-3P => serine (M00020)
* Cysteine biosynthesis, serine => cysteine (M00021)
* Shikimate pathway, phosphoenolpyruvate + erythrose-4P => chorismate (M00022)
* Tryptophan biosynthesis, chorismate => tryptophan (M00023)
* Histidine biosynthesis, PRPP => histidine (M00026)
* Ornithine biosynthesis, glutamate => ornithine (M00028)
* Citrate cycle, first carbon oxidation, oxaloacetate => 2-oxoglutarate (M00010)
* Glycolysis, core module involving three-carbon compounds (M00002)
* PRPP biosynthesis, ribose-5P => PRPP (M00005)
* Pentose phosphate pathway, non-oxidative phase, fructose-6P => ribose-5P (M00007)
* Proline biosynthesis, glutamate => proline (M00015)
* Lysine biosynthesis, succinyl-DAP pathway, aspartate => lysine (M00016)
* Threonine biosynthesis, aspartate => homoserine => threonine (M00018)
* Isoleucine biosynthesis, threonine => 2-oxobutanoate => isoleucine (M00570)
* Leucine biosynthesis, 2-oxoisovalerate => 2-oxoisocaproate (M00432)
* Arginine biosynthesis, ornithine => arginine (M00844)
